# Cardiolipin Biosynthesis CL(18:2(9Z,12Z)/20:2(11Z,14Z)/16:1(9Z)/20:4(5Z,8Z,11Z,14Z)) (SMP0217956)

Organism: Homo sapiens
Category: Metabolite Pathway / Metabolic

## Description
Cardiolipin (CL) is an important component of the inner mitochondrial membrane where it constitutes about 20% of the total lipid composition. It is essential for the optimal function of numerous enzymes that are involved in mitochondrial energy metabolism (Wikipedia). Cardiolipin biosynthesis occurs mainly in the mitochondria, but there also exists an alternative synthesis route for CDP-diacylglycerol that takes place in the endoplasmic reticulum. This second route may supplement this pathway. All membrane-localized enzymes are coloured dark green in the image. First, dihydroxyacetone phosphate (or glycerone phosphate) from glycolysis is used by the cytosolic enzyme glycerol-3-phosphate dehydrogenase [NAD(+)] to synthesize sn-glycerol 3-phosphate. Second, the mitochondrial outer membrane enzyme glycerol-3-phosphate acyltransferase esterifies an acyl-group to the sn-1 position of sn-glycerol 3-phosphate to form 1-acyl-sn-glycerol 3-phosphate (lysophosphatidic acid or LPA). Third, the enzyme 1-acyl-sn-glycerol-3-phosphate acyltransferase converts LPA into phosphatidic acid (PA or 1,2-diacyl-sn-glycerol 3-phosphate) by esterifying an acyl-group to the sn-2 position of the glycerol backbone. PA is then transferred to the inner mitochondrial membrane to continue cardiolipin synthesis. Fourth, magnesium-dependent phosphatidate cytidylyltransferase catalyzes the conversion of PA into CDP-diacylglycerol. Fifth, CDP-diacylglycerol--glycerol-3-phosphate 3-phosphatidyltransferase synthesizes phosphatidylglycerophosphate (PGP). Sixth, phosphatidylglycerophosphatase and protein-tyrosine phosphatase dephosphorylates PGP to form phosphatidylglycerol (PG). Last, cardiolipin synthase catalyzes the synthesis of cardiolipin by transferring a phosphatidyl group from a second CDP-diacylglycerol to PG. It requires a divalent metal cation cofactor.

## References
PMID 16678169, PMID 21173190, PMID 22409430, PMID 16460752, PMID 24549054, PMID 7772607, PMID 14702039, PMID 17974005